Fatty acid biosynthesis (even-chain) in Homo sapiens
Subsystem of model_modified (SysBioChalmers/EnzymeConstrained_humanModels), a genome-scale metabolic model of Homo sapiens. It holds 30 reactions and 6 genes.

1. HMR_2152, EC 2.3.1.85, 2.3.1.179
   acetyl-[ACP] + malonyl-[ACP] => [ACP] + acetoacetyl-[ACP] + CO2  (cytosol)
   Genes: OXSM or FASN
   Evidence: PMID 11750882, 4452359, 6137188, 7567999, 7834997, 8962082

2. HMR_2153, EC 2.3.1.85, 2.3.1.86, 1.1.1.100
   acetoacetyl-[ACP] + H+ + NADPH => (R)-3-hydroxybutanoyl-[ACP] + NADP+  (cytosol)
   Genes: FASN
   Evidence: PMID 11750882, 4452359, 6137188, 7567999, 7834997, 8962082

3. HMR_2154, EC 2.3.1.85, 4.2.1.59
   (R)-3-hydroxybutanoyl-[ACP] => but-2-enoyl-[ACP] + H2O  (cytosol)
   Genes: FASN
   Evidence: PMID 6137188, 8962082

4. HMR_2155, EC 2.1.3.85, 1.3.1.39
   but-2-enoyl-[ACP] + H+ + NADPH => butyryl-[ACP] + NADP+  (cytosol)
   Genes: PECR or MECR or FASN

5. HMR_2156, EC 2.3.1.85, 2.3.1.41, 2.3.1.179
   butyryl-[ACP] + malonyl-[ACP] => [ACP] + 3-oxohexanoyl-[ACP] + CO2  (cytosol)
   Genes: OXSM or FASN
   Evidence: PMID 11750882, 4452359, 6137188, 7567999, 7834997, 8962082

6. HMR_2157, EC 2.3.1.85, 2.3.1.86, 1.1.1.100
   3-oxohexanoyl-[ACP] + H+ + NADPH => D-3-hydroxyhexanoyl-[ACP] + NADP+  (cytosol)
   Genes: FASN
   Evidence: PMID 11750882, 4452359, 6137188, 7567999, 7834997, 8962082

7. HMR_2158, EC 2.3.1.85, 4.2.1.59
   D-3-hydroxyhexanoyl-[ACP] => (2E)-hexenoyl-[ACP] + H2O  (cytosol)
   Genes: FASN
   Evidence: PMID 7567999

8. HMR_2159, EC 2.3.1.85, 1.3.1.39
   (2E)-hexenoyl-[ACP] + H+ + NADPH => hexanoyl-[ACP] + NADP+  (cytosol)
   Genes: FASN
   Evidence: PMID 7567999

9. HMR_2160, EC 2.3.1.85, 2.3.1.41, 2.3.1.179
   hexanoyl-[ACP] + malonyl-[ACP] => [ACP] + 3-oxooctanoyl-[ACP] + CO2  (cytosol)
   Genes: OXSM or FASN
   Evidence: PMID 11750882, 4452359, 6137188, 7567999, 7834997, 8962082

10. HMR_2161, EC 2.3.1.85, 2.3.1.86, 1.1.1.100
   3-oxooctanoyl-[ACP] + H+ + NADPH => (R)-3-hydroxyoctanoyl-[ACP] + NADP+  (cytosol)
   Genes: FASN
   Evidence: PMID 11750882, 4452359, 6137188, 7567999, 7834997, 8962082

11. HMR_2162, EC 2.3.1.85, 4.2.1.59
   (R)-3-hydroxyoctanoyl-[ACP] => (2E)-octenoyl-[ACP] + H2O  (cytosol)
   Genes: FASN
   Evidence: PMID 7567999

12. HMR_2163, EC 2.3.1.85, 1.3.1.39
   (2E)-octenoyl-[ACP] + H+ + NADPH => NADP+ + octanoyl-[ACP]  (cytosol)
   Genes: FASN
   Evidence: PMID 7567999

13. HMR_2164, EC 2.3.1.85, 2.3.1.41, 2.3.1.179
   malonyl-[ACP] + octanoyl-[ACP] => [ACP] + 3-oxodecanoyl-[ACP] + CO2  (cytosol)
   Genes: OXSM or FASN
   Evidence: PMID 11750882, 4452359, 6137188, 7567999, 7834997, 8962082

14. HMR_2165, EC 2.3.1.85, 2.3.1.86, 1.1.1.100
   3-oxodecanoyl-[ACP] + H+ + NADPH => (R)-3-hydroxydecanoyl-[ACP] + NADP+  (cytosol)
   Genes: FASN
   Evidence: PMID 11750882, 4452359, 6137188, 7567999, 7834997, 8962082

15. HMR_2166, EC 2.3.1.85, 4.2.1.59
   (R)-3-hydroxydecanoyl-[ACP] => (2E)-decenoyl-[ACP] + H2O  (cytosol)
   Genes: FASN
   Evidence: PMID 7567999

16. HMR_2167, EC 2.3.1.85, 1.3.1.39
   (2E)-decenoyl-[ACP] + H+ + NADPH => decanoyl-[ACP] + NADP+  (cytosol)
   Genes: FASN
   Evidence: PMID 7567999

17. HMR_2168, EC 2.3.1.85, 2.3.1.41, 2.3.1.179
   decanoyl-[ACP] + malonyl-[ACP] => [ACP] + 3-oxododecanoyl-[ACP] + CO2  (cytosol)
   Genes: OXSM or FASN
   Evidence: PMID 11750882, 4452359, 6137188, 7567999, 7834997, 8962082

18. HMR_2169, EC 2.3.1.85, 2.3.1.86, 1.1.1.100
   3-oxododecanoyl-[ACP] + H+ + NADPH => D-3-hydroxydodecanoyl-[ACP] + NADP+  (cytosol)
   Genes: FASN
   Evidence: PMID 11750882, 4452359, 6137188, 7567999, 7834997, 8962082

19. HMR_2170, EC 2.3.1.85, 4.2.1.59
   D-3-hydroxydodecanoyl-[ACP] => (2E)-dodecenoyl-[ACP] + H2O  (cytosol)
   Genes: FASN
   Evidence: PMID 7567999

20. HMR_2171, EC 2.3.1.85, 1.3.1.39
   (2E)-dodecenoyl-[ACP] + H+ + NADPH => dodecanoyl-[ACP] + NADP+  (cytosol)
   Genes: FASN
   Evidence: PMID 7567999

21. HMR_2173, EC 2.3.1.85, 2.3.1.41, 2.3.1.179
   dodecanoyl-[ACP] + malonyl-[ACP] => [ACP] + 3-oxotetradecanoyl-[ACP] + CO2  (cytosol)
   Genes: OXSM or FASN
   Evidence: PMID 11750882, 4452359, 6137188, 7567999, 7834997, 8962082

22. HMR_2174, EC 2.3.1.85, 2.3.1.86, 1.1.1.100
   3-oxotetradecanoyl-[ACP] + H+ + NADPH => HMA + NADP+  (cytosol)
   Genes: FASN
   Evidence: PMID 11750882, 4452359, 6137188, 7567999, 7834997, 8962082

23. HMR_2175, EC 2.3.1.85, 4.2.1.59
   HMA => (2E)-tetradecenoyl-[ACP] + H2O  (cytosol)
   Genes: FASN
   Evidence: PMID 7567999

24. HMR_2176, EC 2.3.1.85, 1.3.1.39
   (2E)-tetradecenoyl-[ACP] + H+ + NADPH => NADP+ + tetradecanoyl-[ACP]  (cytosol)
   Genes: FASN
   Evidence: PMID 7567999

25. HMR_2178, EC 2.3.1.85, 2.3.1.41, 2.3.1.179
   malonyl-[ACP] + tetradecanoyl-[ACP] => [ACP] + 3-oxohexadecanoyl-[ACP] + CO2  (cytosol)
   Genes: OXSM or FASN
   Evidence: PMID 11750882, 4452359, 6137188, 7567999, 7834997, 8962082

26. HMR_2179, EC 2.3.1.85, 2.3.1.86, 1.1.1.100
   3-oxohexadecanoyl-[ACP] + H+ + NADPH => (R)-3-hydroxypalmitoyl-[ACP] + NADP+  (cytosol)
   Genes: FASN
   Evidence: PMID 11750882, 4452359, 6137188, 7567999, 7834997, 8962082

27. HMR_2180, EC 2.3.1.85, 4.2.1.59
   (R)-3-hydroxypalmitoyl-[ACP] => (2E)-hexadecenoyl-[ACP] + H2O  (cytosol)
   Genes: FASN
   Evidence: PMID 7567999

28. HMR_2181, EC 2.3.1.85, 1.3.1.39
   (2E)-hexadecenoyl-[ACP] + H+ + NADPH => hexadecanoyl-[ACP] + NADP+  (cytosol)
   Genes: FASN
   Evidence: PMID 7567999

29. HMR_4156, EC 6.4.1.2
   acetyl-CoA + ATP + HCO3- => ADP + H+ + malonyl-CoA + Pi  (cytosol)
   Genes: ACACB or ACACA
   Evidence: PMID 7732023, 16854592, 18455495, 10677481, 16721829, 17126822, 235695, 24055, 6116153, 6116159, 6116163, 6138355, 9099716

30. HMR_4295, EC 6.4.1.2
   acetyl-CoA + ATP + HCO3- => ADP + H+ + malonyl-CoA + Pi  (mitochondria)
   Genes: ACACB
   Evidence: PMID 10677481, 16721829, 17126822, 235695, 24055, 6116153, 6116159, 6116163, 6138355, 7732023, 9099716

Genes: OXSM, FASN, PECR, MECR, ACACB, ACACA